Purine catabolism in Proteus mirabilis WGLW6
Subsystem of AGORA2 Proteus mirabilis WGLW6, a genome-scale metabolic model of Proteus mirabilis WGLW6, version 2.01. It holds 14 reactions and 16 genes.
Reactions are grouped by the subsystem they have in other AGORA2 strains.

1. 5aizc decarboxylase (5AIZCDC), EC 4.1.1.21
   5-amino-1-(5-phospho-D-ribosyl)imidazole-4-carboxylate + proton -> 5-amino-1-(5-phospho-D-ribosyl)imidazole + Carbon dioxide  (cytoplasm)
   Genes: (HMPREF1311_RS10300 and HMPREF1311_RS10295) or HMPREF1311_RS10300 or HMPREF1311_RS10295 or HMPREF1311_RS05700 or WP_004248025.1
   MetaNetX MNXR81638

2. 5-Hydroxyisourate amidohydrolase (5HISAH)
   5-Hydroxyisourate + Water <-> 5-Hydroxy-2-oxo-4-ureido-2,5-dihydro-1H-imidazole-5-carboxylate + proton  (cytoplasm)
   Genes: WP_004248354.1 or HMPREF1311_RS08175

3. Adenosine Deaminase (ADA), EC 3.5.4.4
   Adenosine + Water + proton -> Inosine + Ammonium  (cytoplasm)
   Genes: HMPREF1311_RS06210
   Rhea 24411; KEGG R01560; MetaNetX MNXR95432

4. Purine-Nucleoside Phosphorylase (Inosine) (PUNP5), EC 2.4.2.1, 2.4.2.15
   Inosine + hydrogenphosphate <-> Hypoxanthine + alpha-D-Ribose 1-phosphate  (cytoplasm)
   Genes: HMPREF1311_RS15405 or WP_004249423.1
   Rhea 27649; KEGG R01863; MetaNetX MNXR103347

5. Purine-Nucleoside Phosphorylase (Deoxyinosine) (PUNP6), EC 2.4.2.1, 2.4.2.4
   Deoxyinosine + hydrogenphosphate <-> 2-Deoxy-D-ribose 1-phosphate + Hypoxanthine  (cytoplasm)
   Genes: HMPREF1311_RS15405 or WP_004249423.1
   Rhea 27753; KEGG R02748; MetaNetX MNXR103348

6. Purine-Nucleoside Phosphorylase (Deoxyadenosine) (PUNP2), EC 2.4.2.1
   2-deoxyadenosine + hydrogenphosphate <-> 2-Deoxy-D-ribose 1-phosphate + Adenine  (cytoplasm)
   Genes: HMPREF1311_RS15405 or WP_004249423.1
   Rhea 27745; KEGG R02557; MetaNetX MNXR103344

7. Purine-Nucleoside Phosphorylase (Deoxyguanosine) (PUNP4), EC 2.4.2.1, 2.4.2.4
   Deoxyguanosine + hydrogenphosphate <-> 2-Deoxy-D-ribose 1-phosphate + Guanine  (cytoplasm)
   Genes: HMPREF1311_RS15405 or WP_004249423.1
   Rhea 27741; KEGG R01969; MetaNetX MNXR103346

8. Guanine Deaminase (GUAD), EC 3.5.4.3
   Guanine + Water + proton -> Ammonium + Xanthine  (cytoplasm)
   Genes: HMPREF1311_RS06210
   Rhea 14668; KEGG R01676; MetaNetX MNXR100464

9. Xanthine phosphoribosyltransferase, reversible (XPPTr), EC 2.4.2.22, 2.4.2.8
   Diphosphate + Xanthosine 5-phosphate <-> 5-Phospho-alpha-D-ribose 1-diphosphate + Xanthine  (cytoplasm)
   Genes: HMPREF1311_RS00475 or HMPREF1311_RS01490 or WP_004244790.1
   MetaNetX MNXR70076

10. Purine-Nucleoside Phosphorylase (Guanosine) (PUNP3), EC 2.4.2.1, 2.4.2.15
   Guanosine + hydrogenphosphate <-> Guanine + alpha-D-Ribose 1-phosphate  (cytoplasm)
   Genes: HMPREF1311_RS15405 or WP_004249423.1
   Rhea 13236; KEGG R02147; MetaNetX MNXR103345

11. Purine nucleoside:orthophosphate ribosyltransferase (PNSDOPRT)
   Nebularine + hydrogenphosphate <-> Purine + alpha-D-Ribose 1-phosphate  (cytoplasm)
   Genes: WP_004249423.1

12. 5-Nucleotidase (IMP) (NTD11), EC 3.1.3.5, 3.1.3.99
   Water + IMP -> Inosine + hydrogenphosphate  (cytoplasm)
   Genes: HMPREF1311_RS10375 or HMPREF1311_RS12850
   Rhea 27721; KEGG R01126; MetaNetX MNXR102030

13. ureidoglycolate dehydrogenase (URDGLYCD), EC 1.1.1.154
   Nicotinamide adenine dinucleotide + (-)-Ureidoglycolate -> proton + Nicotinamide adenine dinucleotide - reduced + Oxalureate  (cytoplasm)
   Genes: WP_004247622.1 or HMPREF1311_RS03175 or WP_004247622.1 or HMPREF1311_RS03175
   MetaNetX MNXR5296

14. (S)-urdglyc[c]:nad[c]P+ oxidoreductase (URDGLYCR), EC 1.1.1.154
   Nicotinamide adenine dinucleotide phosphate + (-)-Ureidoglycolate <-> proton + Nicotinamide adenine dinucleotide phosphate - reduced + Oxalureate  (cytoplasm)
   Genes: HMPREF1311_RS03175 or WP_004247622.1 or HMPREF1311_RS03175 or WP_004247622.1
   MetaNetX MNXR6856